A KEGG organism pathway
Organism: Erythrobacter sp. KY5 (Prokaryotes > Bacteria > Alphaproteobacteria > Erythrobacter)
Derived from the reference map by orthology, which does not show that the pathway is active here.
Only part of this genome's gene assignments is listed here.

[Genes]
  ffs (CD351_07730): signal recognition particle 4.5S RNA [K01983]
  CD351_08935: preprotein translocase subunit SecA [K03070; EC 7.4.2.8]
  secD (CD351_07645): preprotein translocase subunit SecD [K03072]
  secE (CD351_04245): preprotein translocase subunit SecE [K03073]
  secF (CD351_07650): preprotein translocase subunit SecF [K03074]
  secG (CD351_10380): preprotein translocase subunit SecG [K03075]
  lepB (CD351_07150): signal peptidase I [K03100; EC 3.4.21.89]
  lepB (CD351_08700): signal peptidase I [K03100; EC 3.4.21.89]
  lspA (CD351_01590): signal peptidase II [K03101; EC 3.4.23.36]
  CD351_11365: signal recognition particle protein [K03106; EC 3.6.5.4]
  tatB (CD351_05900): sec-independent protein translocase protein TatB [K03117]
  tatC (CD351_05905): sec-independent protein translocase protein TatC [K03118]
  yajC (CD351_07640): preprotein translocase subunit YajC [K03210]

Name of this pathway: Protein export - Erythrobacter sp. KY5
KEGG pathway erk03060
Class: Genetic Information Processing > Folding, sorting and degradation
